One subsystem of Escherichia coli str. K-12 substr. MG1655 (brsynth/rpExtractSink), a genome-scale metabolic model of Escherichia coli K-12: 3 reactions and 4 genes.
The model file names no subsystems; reactions are grouped by the subsystem or pathway that their identifiers have in BiGG, VMH, KEGG or MetaCyc, so a group may be only a fragment of its pathway.

reaction | equation | compartment | EC | gene rule | PMID
R43732CB3_1 | CoA + acetoacetyl-CoA <=> 2 acetyl-CoA | cytoplasm | 2.3.1.9 | ATOB_ECOLI | -
R43732CB3_2 | CoA + acetoacetyl-CoA => 2 acetyl-CoA | cytoplasm | 2.3.1.9 | FADA_ECOLI or FADI_ECOLI | -
R4D22A370 | dimethylallyl diphosphate <=> isopentenyl diphosphate | cytoplasm | 5.3.3.2 | IDI_ECOLI | -

Subsystem: metacyc:mevalonate pathway I